# Carbon fixation in photosynthetic organisms - Buchnera aphidicola W106 (Myzus persicae)
KEGG pathway bapw00710
Organism: Buchnera aphidicola W106 (Myzus persicae) (Prokaryotes > Bacteria > Enterobacteria > Buchnera)
The steps and any description are KEGG's general ones. This genome's genes are matched to them by orthology.
Class: Metabolism > Energy metabolism

Reductive pentose phosphate cycle (Calvin cycle) (module M00165, partly present)
Step 1: CO2 + D-Ribulose 1,5-bisphosphate => 3-Phospho-D-glycerate. Reaction R00024. No gene is listed for this step.
Step 2: 3-Phospho-D-glycerate => 3-Phospho-D-glyceroyl phosphate. ATP + 3-Phospho-D-glycerate <=> ADP + 3-Phospho-D-glyceroyl phosphate (R01512, EC 2.7.2.3). Catalysed by phosphoglycerate kinase: pgk (BUMPW106_CDS00149).
Step 3: 3-Phospho-D-glyceroyl phosphate => D-Glyceraldehyde 3-phosphate. D-Glyceraldehyde 3-phosphate + Orthophosphate + NAD+ <=> 3-Phospho-D-glyceroyl phosphate + NADH + H+ (R01061, EC 1.2.1.12). Catalysed by glyceraldehyde 3-phosphate dehydrogenase (phosphorylating): gapa (BUMPW106_CDS00299).
Step 4: D-Glyceraldehyde 3-phosphate <=> Glycerone phosphate (R01015, EC 5.3.1.1). Catalysed by triosephosphate isomerase (TIM): tpia (BUMPW106_CDS00289).
Step 5: D-Glyceraldehyde 3-phosphate + Glycerone phosphate => D-Fructose 1,6-bisphosphate. D-Fructose 1,6-bisphosphate <=> Glycerone phosphate + D-Glyceraldehyde 3-phosphate (R01068, EC 4.1.2.13). Catalysed by fructose-bisphosphate aldolase, class II: fba (BUMPW106_CDS00148).
Step 6: D-Fructose 1,6-bisphosphate => D-Fructose 6-phosphate. Reaction R00762. No gene is listed for this step.
Step 7: D-Fructose 6-phosphate + D-Glyceraldehyde 3-phosphate <=> D-Erythrose 4-phosphate + D-Xylulose 5-phosphate (R01067, EC 2.2.1.1). Catalysed by transketolase: tktb (BUMPW106_CDS00501).
Step 8: D-Erythrose 4-phosphate + Glycerone phosphate => Sedoheptulose 1,7-bisphosphate. Sedoheptulose 1,7-bisphosphate <=> Glycerone phosphate + D-Erythrose 4-phosphate (R01829, EC 4.1.2.13). Catalysed by fructose-bisphosphate aldolase, class II: fba.
Step 9: From the product of step 7: D-Erythrose 4-phosphate + D-Fructose 6-phosphate => Sedoheptulose 7-phosphate + D-Glyceraldehyde 3-phosphate. Sedoheptulose 7-phosphate + D-Glyceraldehyde 3-phosphate <=> D-Erythrose 4-phosphate + D-Fructose 6-phosphate (R08575, EC 2.2.1.2). Catalysed by transaldolase: tala (BUMPW106_CDS00502).
Step 10: From the product of step 8: Sedoheptulose 1,7-bisphosphate => Sedoheptulose 7-phosphate. Reaction R01845. No gene is listed for this step.
Step 11: Sedoheptulose 7-phosphate + D-Glyceraldehyde 3-phosphate <=> D-Ribose 5-phosphate + D-Xylulose 5-phosphate (R01641, EC 2.2.1.1). Catalysed by transketolase: tktb.
Step 12: D-Ribose 5-phosphate <=> D-Ribulose 5-phosphate (R01056, EC 5.3.1.6). Catalysed by ribose 5-phosphate isomerase A: rpia (BUMPW106_CDS00187).
Step 13: From the product of step 11: D-Xylulose 5-phosphate => D-Ribulose 5-phosphate. D-Ribulose 5-phosphate <=> D-Xylulose 5-phosphate (R01529, EC 5.1.3.1). Catalysed by ribulose-phosphate 3-epimerase: rpe (BUMPW106_CDS00066).
Step 14: D-Ribulose 5-phosphate => D-Ribulose 1,5-bisphosphate. Reaction R01523. No gene is listed for this step.
